One subsystem of Mada106 (Talon-Jost/SynCom), a genome-scale metabolic model of an organism or community that the file does not name: 56 reactions and 16 genes.

1. 2,5-dioxopentanoate:NADP+ 5-oxidoreductase, EC 1.2.1.26
   H2O + NADP + 2,5-Dioxopentanoate <-> 2 H+ + 2-Oxoglutarate + NADPH  (cytosol)
   Genes: gnl_DSMZ_unitig_0_quiver_consensus_1021411_1022826 or gnl_DSMZ_unitig_0_quiver_consensus_1032980_1034398 or gnl_DSMZ_unitig_0_quiver_consensus_1567961_1566486 or gnl_DSMZ_unitig_0_quiver_consensus_2459018_2457528 or gnl_DSMZ_unitig_0_quiver_consensus_2879809_2881311 or gnl_DSMZ_unitig_0_quiver_consensus_3071914_3070475 or gnl_DSMZ_unitig_0_quiver_consensus_3193510_3192083

2. Acetaldehyde:NAD+ oxidoreductase, EC 1.2.1.5
   H2O + NAD + Acetaldehyde -> 2 H+ + NADH + Acetate  (cytosol)
   Genes: gnl_DSMZ_unitig_0_quiver_consensus_1021363_1022832 or gnl_DSMZ_unitig_0_quiver_consensus_1032980_1034398 or gnl_DSMZ_unitig_0_quiver_consensus_1567961_1566486 or gnl_DSMZ_unitig_0_quiver_consensus_2459042_2457567 or gnl_DSMZ_unitig_0_quiver_consensus_2879809_2881311 or gnl_DSMZ_unitig_0_quiver_consensus_3071914_3070475

3. 3-aminopropanal:NAD+ oxidoreductase, EC 1.2.1.19, 1.5.1.35
   2 H+ + NADH + beta-Alanine <-> H2O + NAD + 3-Aminopropanal  (cytosol)
   Genes: gnl_DSMZ_unitig_0_quiver_consensus_1021417_1022817 or gnl_DSMZ_unitig_0_quiver_consensus_1032980_1034398 or gnl_DSMZ_unitig_0_quiver_consensus_1567961_1566486 or gnl_DSMZ_unitig_0_quiver_consensus_2459042_2457567 or gnl_DSMZ_unitig_0_quiver_consensus_2879809_2881311 or gnl_DSMZ_unitig_0_quiver_consensus_3071914_3070475

4. Butanoate:CoA ligase (AMP-forming), EC 6.2.1.3
   ATP + CoA + Butyrate -> PPi + H+ + AMP + Butyryl-CoA  (cytosol)
   Genes: gnl_DSMZ_unitig_0_quiver_consensus_1199479_1197977 or gnl_DSMZ_unitig_0_quiver_consensus_1282971_1281625 or gnl_DSMZ_unitig_0_quiver_consensus_502272_503708 or gnl_DSMZ_unitig_0_quiver_consensus_905766_904294

5. Palmitate:CoA ligase (AMP-forming), EC 6.2.1.3
   ATP + CoA + Palmitate -> PPi + H+ + AMP + Palmitoyl-CoA  (cytosol)
   Genes: gnl_DSMZ_unitig_0_quiver_consensus_1199479_1197977 or gnl_DSMZ_unitig_0_quiver_consensus_1282971_1281625 or gnl_DSMZ_unitig_0_quiver_consensus_502272_503708 or gnl_DSMZ_unitig_0_quiver_consensus_905766_904294

6. D-Glyceraldehyde:NAD+ oxidoreductase, EC 1.2.1.3, 1.1.1.70
   H2O + NAD + D-Glyceraldehyde -> 2 H+ + NADH + Glycerate  (cytosol)
   Genes: gnl_DSMZ_unitig_0_quiver_consensus_1021411_1022826 or gnl_DSMZ_unitig_0_quiver_consensus_1032980_1034398 or gnl_DSMZ_unitig_0_quiver_consensus_1567961_1566486 or gnl_DSMZ_unitig_0_quiver_consensus_2879809_2881311 or gnl_DSMZ_unitig_0_quiver_consensus_3071914_3070475

7. 4-Aminobutyraldehyde:NAD+ oxidoreductase, EC 1.2.1.3, 1.1.1.70
   H2O + NADP + 4-Aminobutanal -> 2 H+ + NADPH + GABA  (cytosol)
   Genes: gnl_DSMZ_unitig_0_quiver_consensus_1021411_1022826 or gnl_DSMZ_unitig_0_quiver_consensus_1032980_1034398 or gnl_DSMZ_unitig_0_quiver_consensus_1567961_1566486 or gnl_DSMZ_unitig_0_quiver_consensus_2879809_2881311 or gnl_DSMZ_unitig_0_quiver_consensus_3071914_3070475

8. 4-aminobutanal:NAD+ 1-oxidoreductase, EC 1.2.1.19, 1.5.1.35
   H2O + NAD + 4-Aminobutanal -> 2 H+ + NADH + GABA  (cytosol)
   Genes: gnl_DSMZ_unitig_0_quiver_consensus_1021417_1022817 or gnl_DSMZ_unitig_0_quiver_consensus_1032980_1034398 or gnl_DSMZ_unitig_0_quiver_consensus_1567961_1566486 or gnl_DSMZ_unitig_0_quiver_consensus_2879809_2881311 or gnl_DSMZ_unitig_0_quiver_consensus_3071914_3070475

9. Indole-3-acetaldehyde:NAD+ oxidoreductase, EC 1.2.1.3, 1.1.1.70
   H2O + NAD + Indoleacetaldehyde <-> 2 H+ + NADH + Indoleacetate  (cytosol)
   Genes: gnl_DSMZ_unitig_0_quiver_consensus_1021411_1022826 or gnl_DSMZ_unitig_0_quiver_consensus_1032980_1034398 or gnl_DSMZ_unitig_0_quiver_consensus_1567961_1566486 or gnl_DSMZ_unitig_0_quiver_consensus_2879809_2881311 or gnl_DSMZ_unitig_0_quiver_consensus_3071914_3070475

10. 2-Propyn-1-al:NAD+ oxidoreductase, EC 1.2.1.3, 1.1.1.70
   H2O + NAD + 2-Propyn-1-al <-> 2 H+ + NADH + Propynoate  (cytosol)
   Genes: gnl_DSMZ_unitig_0_quiver_consensus_1021411_1022826 or gnl_DSMZ_unitig_0_quiver_consensus_1032980_1034398 or gnl_DSMZ_unitig_0_quiver_consensus_1567961_1566486 or gnl_DSMZ_unitig_0_quiver_consensus_2879809_2881311 or gnl_DSMZ_unitig_0_quiver_consensus_3071914_3070475

11. D-Glucuronolactone:NAD+ oxidoreductase, EC 1.2.1.3, 1.1.1.70
   2 H2O + NAD + Glucurone -> 3 H+ + NADH + D-Glucarate  (cytosol)
   Genes: gnl_DSMZ_unitig_0_quiver_consensus_1021411_1022826 or gnl_DSMZ_unitig_0_quiver_consensus_1032980_1034398 or gnl_DSMZ_unitig_0_quiver_consensus_1567961_1566486 or gnl_DSMZ_unitig_0_quiver_consensus_2879809_2881311 or gnl_DSMZ_unitig_0_quiver_consensus_3071914_3070475

12. 4-Trimethylammoniobutanal:NAD+ 1-oxidoreductase, EC 1.2.1.47
   H2O + NAD + 4-Trimethylammoniobutanal <-> 2 H+ + NADH + gamma-butyrobetaine  (cytosol)
   Genes: gnl_DSMZ_unitig_0_quiver_consensus_1021411_1022826 or gnl_DSMZ_unitig_0_quiver_consensus_1032977_1034404 or gnl_DSMZ_unitig_0_quiver_consensus_1567967_1566525 or gnl_DSMZ_unitig_0_quiver_consensus_2459018_2457528 or gnl_DSMZ_unitig_0_quiver_consensus_2879809_2881311 or gnl_DSMZ_unitig_0_quiver_consensus_3071914_3070475 or gnl_DSMZ_unitig_0_quiver_consensus_3193510_3192083

13. 3,4-Dihydroxyphenylacetaldehyde:NAD+ oxidoreductase, EC 1.2.1.29
   H2O + NAD + Protocatechuatealdehyde <-> 2 H+ + NADH + Homoprotocatechuate  (cytosol)
   Genes: gnl_DSMZ_unitig_0_quiver_consensus_1021363_1022832 or gnl_DSMZ_unitig_0_quiver_consensus_1032980_1034398 or gnl_DSMZ_unitig_0_quiver_consensus_1567961_1566486 or gnl_DSMZ_unitig_0_quiver_consensus_2459042_2457567 or gnl_DSMZ_unitig_0_quiver_consensus_2879809_2881311 or gnl_DSMZ_unitig_0_quiver_consensus_3071914_3070475

14. (S)-Methylmalonate semialdehyde:NAD+ oxidoreductase, EC 1.2.1.3, 1.1.1.70
   H2O + NAD + 3-Oxo-2-methylpropanoate <-> 2 H+ + NADH + Methylmalonate  (cytosol)
   Genes: gnl_DSMZ_unitig_0_quiver_consensus_1021411_1022826 or gnl_DSMZ_unitig_0_quiver_consensus_1032980_1034398 or gnl_DSMZ_unitig_0_quiver_consensus_1567961_1566486 or gnl_DSMZ_unitig_0_quiver_consensus_2879809_2881311 or gnl_DSMZ_unitig_0_quiver_consensus_3071914_3070475

15. Imidazole acetaldehyde:NAD+ oxidoreductase, EC 1.2.1.3, 1.1.1.70
   H2O + NAD + Imidazole acetaldehyde <-> 2 H+ + NADH + 4-Imidazoleacetate  (cytosol)
   Genes: gnl_DSMZ_unitig_0_quiver_consensus_1021411_1022826 or gnl_DSMZ_unitig_0_quiver_consensus_1032980_1034398 or gnl_DSMZ_unitig_0_quiver_consensus_1567961_1566486 or gnl_DSMZ_unitig_0_quiver_consensus_2879809_2881311 or gnl_DSMZ_unitig_0_quiver_consensus_3071914_3070475

16. 3alpha,7alpha-Dihydroxy-5beta-cholestan-26-al:NAD+ oxidoreductase, EC 1.2.1.3, 1.1.1.70
   H2O + NAD + 3alpha,7alpha-Dihydroxy-5beta-cholestan-26-al <-> 2 H+ + NADH + 3alpha,7alpha-Dihydroxy-5beta-cholestanate  (cytosol)
   Genes: gnl_DSMZ_unitig_0_quiver_consensus_1021411_1022826 or gnl_DSMZ_unitig_0_quiver_consensus_1032980_1034398 or gnl_DSMZ_unitig_0_quiver_consensus_1567961_1566486 or gnl_DSMZ_unitig_0_quiver_consensus_2879809_2881311 or gnl_DSMZ_unitig_0_quiver_consensus_3071914_3070475

17. 3,4-Dihydroxymandelaldehyde:NAD+ oxidoreductase, EC 1.2.1.5
   H2O + NAD + 3,4-Dihydroxymandelaldehyde <-> 2 H+ + NADH + Dihydroxymandelic acid  (cytosol)
   Genes: gnl_DSMZ_unitig_0_quiver_consensus_1021363_1022832 or gnl_DSMZ_unitig_0_quiver_consensus_1032980_1034398 or gnl_DSMZ_unitig_0_quiver_consensus_1567961_1566486 or gnl_DSMZ_unitig_0_quiver_consensus_2459042_2457567 or gnl_DSMZ_unitig_0_quiver_consensus_2879809_2881311 or gnl_DSMZ_unitig_0_quiver_consensus_3071914_3070475

18. 3-Methoxy-4-hydroxyphenylglycolaldehyde:NAD+ oxidoreductase, EC 1.2.1.5
   H2O + NAD + 3-Methoxy-4-hydroxyphenylglycolaldehyde <-> 2 H+ + NADH + Vanillylmandelic acid  (cytosol)
   Genes: gnl_DSMZ_unitig_0_quiver_consensus_1021363_1022832 or gnl_DSMZ_unitig_0_quiver_consensus_1032980_1034398 or gnl_DSMZ_unitig_0_quiver_consensus_1567961_1566486 or gnl_DSMZ_unitig_0_quiver_consensus_2459042_2457567 or gnl_DSMZ_unitig_0_quiver_consensus_2879809_2881311 or gnl_DSMZ_unitig_0_quiver_consensus_3071914_3070475

19. 5-Hydroxyindoleacetaldehyde:NAD+ oxidoreductase, EC 1.2.1.3, 1.1.1.70
   H2O + NAD + 5-Hydroxyindoleacetaldehyde <-> 2 H+ + NADH + 5-Hydroxyindoleacetate  (cytosol)
   Genes: gnl_DSMZ_unitig_0_quiver_consensus_1021411_1022826 or gnl_DSMZ_unitig_0_quiver_consensus_1032980_1034398 or gnl_DSMZ_unitig_0_quiver_consensus_1567961_1566486 or gnl_DSMZ_unitig_0_quiver_consensus_2879809_2881311 or gnl_DSMZ_unitig_0_quiver_consensus_3071914_3070475

20. N4-Acetylaminobutanal:NAD+ oxidoreductase, EC 1.2.1.3, 1.1.1.70
   H2O + NAD + N4-Acetylaminobutanal <-> 2 H+ + NADH + 4-Acetamidobutanoate  (cytosol)
   Genes: gnl_DSMZ_unitig_0_quiver_consensus_1021411_1022826 or gnl_DSMZ_unitig_0_quiver_consensus_1032980_1034398 or gnl_DSMZ_unitig_0_quiver_consensus_1567961_1566486 or gnl_DSMZ_unitig_0_quiver_consensus_2879809_2881311 or gnl_DSMZ_unitig_0_quiver_consensus_3071914_3070475

21. Chloroacetaldehyde:NAD+ oxidoreductase, EC 1.2.1.3, 1.1.1.70
   H2O + NAD + 2-Chloroethanal <-> 2 H+ + NADH + Chloroacetic acid  (cytosol)
   Genes: gnl_DSMZ_unitig_0_quiver_consensus_1021411_1022826 or gnl_DSMZ_unitig_0_quiver_consensus_1032980_1034398 or gnl_DSMZ_unitig_0_quiver_consensus_1567961_1566486 or gnl_DSMZ_unitig_0_quiver_consensus_2879809_2881311 or gnl_DSMZ_unitig_0_quiver_consensus_3071914_3070475

22. Aldehyde:NAD+ oxidoreductase, EC 1.2.1.3, 1.1.1.70
   H2O + NAD + Perillaldehyde <-> 2 H+ + NADH + Perillic acid  (cytosol)
   Genes: gnl_DSMZ_unitig_0_quiver_consensus_1021411_1022826 or gnl_DSMZ_unitig_0_quiver_consensus_1032980_1034398 or gnl_DSMZ_unitig_0_quiver_consensus_1567961_1566486 or gnl_DSMZ_unitig_0_quiver_consensus_2879809_2881311 or gnl_DSMZ_unitig_0_quiver_consensus_3071914_3070475

23. FACOAL140(ISO), EC 6.2.1.3
   ATP + CoA + fa1 -> PPi + AMP + fa1coa  (cytosol)
   Genes: gnl_DSMZ_unitig_0_quiver_consensus_1199479_1197977 or gnl_DSMZ_unitig_0_quiver_consensus_1282971_1281625 or gnl_DSMZ_unitig_0_quiver_consensus_502272_503708 or gnl_DSMZ_unitig_0_quiver_consensus_905766_904294

24. FACOAL150(anteiso), EC 6.2.1.3
   ATP + CoA + fa4 -> PPi + AMP + fa4coa  (cytosol)
   Genes: gnl_DSMZ_unitig_0_quiver_consensus_1199479_1197977 or gnl_DSMZ_unitig_0_quiver_consensus_1282971_1281625 or gnl_DSMZ_unitig_0_quiver_consensus_502272_503708 or gnl_DSMZ_unitig_0_quiver_consensus_905766_904294

25. FACOAL150(ISO), EC 6.2.1.3
   ATP + CoA + fa3 -> PPi + AMP + fa3coa  (cytosol)
   Genes: gnl_DSMZ_unitig_0_quiver_consensus_1199479_1197977 or gnl_DSMZ_unitig_0_quiver_consensus_1282971_1281625 or gnl_DSMZ_unitig_0_quiver_consensus_502272_503708 or gnl_DSMZ_unitig_0_quiver_consensus_905766_904294

26. FACOAL160(ISO), EC 6.2.1.3
   ATP + CoA + fa6 -> PPi + AMP + fa6coa  (cytosol)
   Genes: gnl_DSMZ_unitig_0_quiver_consensus_1199479_1197977 or gnl_DSMZ_unitig_0_quiver_consensus_1282971_1281625 or gnl_DSMZ_unitig_0_quiver_consensus_502272_503708 or gnl_DSMZ_unitig_0_quiver_consensus_905766_904294

27. FACOAL170(anteiso), EC 6.2.1.3
   ATP + CoA + fa12 -> PPi + AMP + fa12coa  (cytosol)
   Genes: gnl_DSMZ_unitig_0_quiver_consensus_1199479_1197977 or gnl_DSMZ_unitig_0_quiver_consensus_1282971_1281625 or gnl_DSMZ_unitig_0_quiver_consensus_502272_503708 or gnl_DSMZ_unitig_0_quiver_consensus_905766_904294

28. FACOAL170(ISO), EC 6.2.1.3
   ATP + CoA + fa11 -> PPi + AMP + fa11coa  (cytosol)
   Genes: gnl_DSMZ_unitig_0_quiver_consensus_1199479_1197977 or gnl_DSMZ_unitig_0_quiver_consensus_1282971_1281625 or gnl_DSMZ_unitig_0_quiver_consensus_502272_503708 or gnl_DSMZ_unitig_0_quiver_consensus_905766_904294

29. acyl-coenzyme A ligase, EC 6.2.1.3
   ATP + CoA + Myristic acid -> PPi + H+ + AMP + Myristoyl-CoA  (cytosol)
   Genes: gnl_DSMZ_unitig_0_quiver_consensus_1199479_1197977 or gnl_DSMZ_unitig_0_quiver_consensus_1282971_1281625 or gnl_DSMZ_unitig_0_quiver_consensus_502272_503708 or gnl_DSMZ_unitig_0_quiver_consensus_905766_904294

30. fatty-acid-CoA ligase (decanoate transport via vectoral Co-A coupling), EC 6.2.1.3
   ATP [cytosol] + CoA [cytosol] + H+ [extracellular space] + Decanoate [extracellular space] -> PPi [cytosol] + 2 H+ [cytosol] + AMP [cytosol] + Decanoyl-CoA [cytosol]
   Genes: gnl_DSMZ_unitig_0_quiver_consensus_1199479_1197977 or gnl_DSMZ_unitig_0_quiver_consensus_1282971_1281625 or gnl_DSMZ_unitig_0_quiver_consensus_502272_503708 or gnl_DSMZ_unitig_0_quiver_consensus_905766_904294

31. fatty-acid-CoA ligase (dodecanoate transport via vectoral Co-A coupling), EC 6.2.1.3
   ATP [cytosol] + CoA [cytosol] + H+ [extracellular space] + ddca [extracellular space] -> PPi [cytosol] + 2 H+ [cytosol] + AMP [cytosol] + Lauroyl-CoA [cytosol]
   Genes: gnl_DSMZ_unitig_0_quiver_consensus_1199479_1197977 or gnl_DSMZ_unitig_0_quiver_consensus_1282971_1281625 or gnl_DSMZ_unitig_0_quiver_consensus_502272_503708 or gnl_DSMZ_unitig_0_quiver_consensus_905766_904294

32. fatty-acid-CoA ligase (tetradecanoate transport via vectoral Co-A coupling), EC 6.2.1.3
   ATP [cytosol] + CoA [cytosol] + H+ [extracellular space] + Myristic acid [extracellular space] -> PPi [cytosol] + 2 H+ [cytosol] + AMP [cytosol] + Myristoyl-CoA [cytosol]
   Genes: gnl_DSMZ_unitig_0_quiver_consensus_1199479_1197977 or gnl_DSMZ_unitig_0_quiver_consensus_1282971_1281625 or gnl_DSMZ_unitig_0_quiver_consensus_502272_503708 or gnl_DSMZ_unitig_0_quiver_consensus_905766_904294

33. fatty-acid-CoA ligase (tetradecenoate transport via vectoral Co-A coupling), EC 6.2.1.3
   ATP [cytosol] + CoA [cytosol] + H+ [extracellular space] + tetradecenoate [extracellular space] -> PPi [cytosol] + H+ [cytosol] + AMP [cytosol] + Tetradecenoyl-CoA [cytosol]
   Genes: gnl_DSMZ_unitig_0_quiver_consensus_1199479_1197977 or gnl_DSMZ_unitig_0_quiver_consensus_1282971_1281625 or gnl_DSMZ_unitig_0_quiver_consensus_502272_503708 or gnl_DSMZ_unitig_0_quiver_consensus_905766_904294

34. fatty-acid-CoA ligase (hexadecanoate transport via vectoral Co-A coupling), EC 6.2.1.3
   ATP [cytosol] + CoA [cytosol] + H+ [extracellular space] + Palmitate [extracellular space] -> PPi [cytosol] + 2 H+ [cytosol] + AMP [cytosol] + Palmitoyl-CoA [cytosol]
   Genes: gnl_DSMZ_unitig_0_quiver_consensus_1199479_1197977 or gnl_DSMZ_unitig_0_quiver_consensus_1282971_1281625 or gnl_DSMZ_unitig_0_quiver_consensus_502272_503708 or gnl_DSMZ_unitig_0_quiver_consensus_905766_904294

35. fatty-acid-CoA ligase (hexadecenoate transport via vectoral Co-A coupling), EC 6.2.1.3
   ATP [cytosol] + CoA [cytosol] + H+ [extracellular space] + hexadecenoate [extracellular space] -> PPi [cytosol] + H+ [cytosol] + AMP [cytosol] + Hexadecenoyl-CoA [cytosol]
   Genes: gnl_DSMZ_unitig_0_quiver_consensus_1199479_1197977 or gnl_DSMZ_unitig_0_quiver_consensus_1282971_1281625 or gnl_DSMZ_unitig_0_quiver_consensus_502272_503708 or gnl_DSMZ_unitig_0_quiver_consensus_905766_904294

36. fatty-acid-CoA ligase (octadecanoate transport via vectoral Co-A coupling), EC 6.2.1.3
   ATP [cytosol] + CoA [cytosol] + H+ [extracellular space] + ocdca [extracellular space] -> PPi [cytosol] + 2 H+ [cytosol] + AMP [cytosol] + strcoa [cytosol]
   Genes: gnl_DSMZ_unitig_0_quiver_consensus_1199479_1197977 or gnl_DSMZ_unitig_0_quiver_consensus_1282971_1281625 or gnl_DSMZ_unitig_0_quiver_consensus_502272_503708 or gnl_DSMZ_unitig_0_quiver_consensus_905766_904294

37. fatty-acid-CoA ligase (octadecenoate transport via vectoral Co-A coupling), EC 6.2.1.3
   ATP [cytosol] + CoA [cytosol] + H+ [extracellular space] + octadecenoate [extracellular space] -> PPi [cytosol] + H+ [cytosol] + AMP [cytosol] + Octadecenoyl-CoA [cytosol]
   Genes: gnl_DSMZ_unitig_0_quiver_consensus_1199479_1197977 or gnl_DSMZ_unitig_0_quiver_consensus_1282971_1281625 or gnl_DSMZ_unitig_0_quiver_consensus_502272_503708 or gnl_DSMZ_unitig_0_quiver_consensus_905766_904294

38. fatty-acid-CoA ligase (hexanoate transport via vectoral Co-A coupling), EC 6.2.1.3
   ATP [cytosol] + CoA [cytosol] + H+ [extracellular space] + Hexanoate [extracellular space] -> PPi [cytosol] + 2 H+ [cytosol] + AMP [cytosol] + Hexanoyl-CoA [cytosol]
   Genes: gnl_DSMZ_unitig_0_quiver_consensus_1199479_1197977 or gnl_DSMZ_unitig_0_quiver_consensus_1282971_1281625 or gnl_DSMZ_unitig_0_quiver_consensus_502272_503708 or gnl_DSMZ_unitig_0_quiver_consensus_905766_904294

39. fatty-acid-CoA ligase (octanoate transport via vectoral Co-A coupling), EC 6.2.1.3
   ATP [cytosol] + CoA [cytosol] + H+ [extracellular space] + octanoate [extracellular space] -> PPi [cytosol] + 2 H+ [cytosol] + AMP [cytosol] + Octanoyl-CoA [cytosol]
   Genes: gnl_DSMZ_unitig_0_quiver_consensus_1199479_1197977 or gnl_DSMZ_unitig_0_quiver_consensus_1282971_1281625 or gnl_DSMZ_unitig_0_quiver_consensus_502272_503708 or gnl_DSMZ_unitig_0_quiver_consensus_905766_904294

40. fatty-acid--CoA ligase (octadecynoate), EC 6.2.1.3
   ATP + CoA + octadecynoate -> PPi + AMP + Octadecynoyl-CoA  (cytosol)
   Genes: gnl_DSMZ_unitig_0_quiver_consensus_1199479_1197977 or gnl_DSMZ_unitig_0_quiver_consensus_1282971_1281625 or gnl_DSMZ_unitig_0_quiver_consensus_502272_503708 or gnl_DSMZ_unitig_0_quiver_consensus_905766_904294

41. acyl-coenzyme A ligase, EC 6.2.1.3
   ATP + CoA + ocdca -> PPi + H+ + AMP + strcoa  (cytosol)
   Genes: gnl_DSMZ_unitig_0_quiver_consensus_1199479_1197977 or gnl_DSMZ_unitig_0_quiver_consensus_1282971_1281625 or gnl_DSMZ_unitig_0_quiver_consensus_502272_503708 or gnl_DSMZ_unitig_0_quiver_consensus_905766_904294

42. acyl-coenzyme A ligase, EC 6.2.1.3
   ATP + CoA + ddca -> PPi + H+ + AMP + Lauroyl-CoA  (cytosol)
   Genes: gnl_DSMZ_unitig_0_quiver_consensus_1199479_1197977 or gnl_DSMZ_unitig_0_quiver_consensus_1282971_1281625 or gnl_DSMZ_unitig_0_quiver_consensus_502272_503708 or gnl_DSMZ_unitig_0_quiver_consensus_905766_904294

43. fatty-acid--CoA ligase (decanoate), peroxisomal, EC 6.2.1.3
   ATP + CoA + Decanoate -> PPi + H+ + AMP + Decanoyl-CoA  (cytosol)
   Genes: gnl_DSMZ_unitig_0_quiver_consensus_1199479_1197977 or gnl_DSMZ_unitig_0_quiver_consensus_1282971_1281625 or gnl_DSMZ_unitig_0_quiver_consensus_502272_503708 or gnl_DSMZ_unitig_0_quiver_consensus_905766_904294

44. 1-octanal dehydrogenase (NAD+), EC 1.2.1.3, 1.1.1.70
   H2O + NAD + octanal <-> 2 H+ + NADH + octanoate  (cytosol)
   Genes: gnl_DSMZ_unitig_0_quiver_consensus_1021411_1022826 or gnl_DSMZ_unitig_0_quiver_consensus_1032980_1034398 or gnl_DSMZ_unitig_0_quiver_consensus_1567961_1566486 or gnl_DSMZ_unitig_0_quiver_consensus_2879809_2881311 or gnl_DSMZ_unitig_0_quiver_consensus_3071914_3070475

45. octanoyl-CoA ligase, EC 6.2.1.3
   ATP + CoA + octanoate -> PPi + H+ + AMP + Octanoyl-CoA  (cytosol)
   Genes: gnl_DSMZ_unitig_0_quiver_consensus_1199479_1197977 or gnl_DSMZ_unitig_0_quiver_consensus_1282971_1281625 or gnl_DSMZ_unitig_0_quiver_consensus_502272_503708 or gnl_DSMZ_unitig_0_quiver_consensus_905766_904294

46. fatty aldehyde dehydrogenase, EC 1.2.1.3, 1.1.1.70
   H2O + NAD + 1-Octanal <-> 2 H+ + NADH + octanoate  (cytosol)
   Genes: gnl_DSMZ_unitig_0_quiver_consensus_1021411_1022826 or gnl_DSMZ_unitig_0_quiver_consensus_1032980_1034398 or gnl_DSMZ_unitig_0_quiver_consensus_1567961_1566486 or gnl_DSMZ_unitig_0_quiver_consensus_2879809_2881311 or gnl_DSMZ_unitig_0_quiver_consensus_3071914_3070475

47. fatty-acid--CoA ligase (Iso-C16:1), EC 6.2.1.3
   ATP + CoA + Fatty acid (Iso-C16:1) <-> PPi + H+ + AMP + Iso-C16:1 CoA  (cytosol)
   Genes: gnl_DSMZ_unitig_0_quiver_consensus_1199479_1197977 or gnl_DSMZ_unitig_0_quiver_consensus_1282971_1281625 or gnl_DSMZ_unitig_0_quiver_consensus_502272_503708 or gnl_DSMZ_unitig_0_quiver_consensus_905766_904294

48. fatty-acid--CoA ligase (anteiso-C17:1), EC 6.2.1.3
   ATP + CoA + Fatty acid (Anteiso-C17:1) <-> PPi + H+ + AMP + Anteiso-C17:1 CoA  (cytosol)
   Genes: gnl_DSMZ_unitig_0_quiver_consensus_1199479_1197977 or gnl_DSMZ_unitig_0_quiver_consensus_1282971_1281625 or gnl_DSMZ_unitig_0_quiver_consensus_502272_503708 or gnl_DSMZ_unitig_0_quiver_consensus_905766_904294

49. fatty-acid--CoA ligase (Iso-C17:1), EC 6.2.1.3
   ATP + CoA + Fatty acid (Iso-C17:1) <-> PPi + H+ + AMP + Iso-C17:1 CoA  (cytosol)
   Genes: gnl_DSMZ_unitig_0_quiver_consensus_1199479_1197977 or gnl_DSMZ_unitig_0_quiver_consensus_1282971_1281625 or gnl_DSMZ_unitig_0_quiver_consensus_502272_503708 or gnl_DSMZ_unitig_0_quiver_consensus_905766_904294

50. fatty-acid--CoA ligase (Iso-C14:0), EC 6.2.1.3
   ATP + CoA + fa1 -> PPi + AMP + Iso-C14:0 CoA  (cytosol)
   Genes: gnl_DSMZ_unitig_0_quiver_consensus_1199479_1197977 or gnl_DSMZ_unitig_0_quiver_consensus_1282971_1281625 or gnl_DSMZ_unitig_0_quiver_consensus_502272_503708 or gnl_DSMZ_unitig_0_quiver_consensus_905766_904294

51. fatty-acid--CoA ligase (anteiso-C15:0), EC 6.2.1.3
   ATP + CoA + fa4 -> PPi + AMP + Anteiso-C15:0 CoA  (cytosol)
   Genes: gnl_DSMZ_unitig_0_quiver_consensus_1199479_1197977 or gnl_DSMZ_unitig_0_quiver_consensus_1282971_1281625 or gnl_DSMZ_unitig_0_quiver_consensus_502272_503708 or gnl_DSMZ_unitig_0_quiver_consensus_905766_904294

52. fatty-acid--CoA ligase (Iso-C15:0), EC 6.2.1.3
   ATP + CoA + fa3 -> PPi + AMP + Iso-C15:0 CoA  (cytosol)
   Genes: gnl_DSMZ_unitig_0_quiver_consensus_1199479_1197977 or gnl_DSMZ_unitig_0_quiver_consensus_1282971_1281625 or gnl_DSMZ_unitig_0_quiver_consensus_502272_503708 or gnl_DSMZ_unitig_0_quiver_consensus_905766_904294

53. fatty-acid--CoA ligase (Iso-C16:0), EC 6.2.1.3
   ATP + CoA + fa6 -> PPi + AMP + Iso-C16:0 CoA  (cytosol)
   Genes: gnl_DSMZ_unitig_0_quiver_consensus_1199479_1197977 or gnl_DSMZ_unitig_0_quiver_consensus_1282971_1281625 or gnl_DSMZ_unitig_0_quiver_consensus_502272_503708 or gnl_DSMZ_unitig_0_quiver_consensus_905766_904294

54. fatty-acid--CoA ligase (Iso-C17:0), EC 6.2.1.3
   ATP + CoA + fa11 -> PPi + AMP + Iso-C17:0 CoA  (cytosol)
   Genes: gnl_DSMZ_unitig_0_quiver_consensus_1199479_1197977 or gnl_DSMZ_unitig_0_quiver_consensus_1282971_1281625 or gnl_DSMZ_unitig_0_quiver_consensus_502272_503708 or gnl_DSMZ_unitig_0_quiver_consensus_905766_904294

55. acyl coa transferase (c18:1(c9)), EC 6.2.1.3
   ATP + CoA + Oleate -> PPi + H+ + AMP + cis-octadec-9-enoyl-coa  (cytosol)
   Genes: gnl_DSMZ_unitig_0_quiver_consensus_1199479_1197977 or gnl_DSMZ_unitig_0_quiver_consensus_1282971_1281625 or gnl_DSMZ_unitig_0_quiver_consensus_502272_503708 or gnl_DSMZ_unitig_0_quiver_consensus_905766_904294

56. 3-Butyn-1-al:NAD+ oxidoreductase, EC 1.2.1.3, 1.1.1.70
   H2O + NAD + 3-Butyn-1-al <-> 2 H+ + NADH + 3-Butynoate  (cytosol)
   Genes: gnl_DSMZ_unitig_0_quiver_consensus_1021411_1022826 or gnl_DSMZ_unitig_0_quiver_consensus_1032980_1034398 or gnl_DSMZ_unitig_0_quiver_consensus_1567961_1566486 or gnl_DSMZ_unitig_0_quiver_consensus_2879809_2881311 or gnl_DSMZ_unitig_0_quiver_consensus_3071914_3070475

Genes: gnl_DSMZ_unitig_0_quiver_consensus_1021411_1022826, gnl_DSMZ_unitig_0_quiver_consensus_1032980_1034398, gnl_DSMZ_unitig_0_quiver_consensus_1567961_1566486, gnl_DSMZ_unitig_0_quiver_consensus_2459018_2457528, gnl_DSMZ_unitig_0_quiver_consensus_2879809_2881311, gnl_DSMZ_unitig_0_quiver_consensus_3071914_3070475, gnl_DSMZ_unitig_0_quiver_consensus_3193510_3192083, gnl_DSMZ_unitig_0_quiver_consensus_1021363_1022832, gnl_DSMZ_unitig_0_quiver_consensus_2459042_2457567, gnl_DSMZ_unitig_0_quiver_consensus_1021417_1022817, gnl_DSMZ_unitig_0_quiver_consensus_1199479_1197977, gnl_DSMZ_unitig_0_quiver_consensus_1282971_1281625, gnl_DSMZ_unitig_0_quiver_consensus_502272_503708, gnl_DSMZ_unitig_0_quiver_consensus_905766_904294, gnl_DSMZ_unitig_0_quiver_consensus_1032977_1034404, gnl_DSMZ_unitig_0_quiver_consensus_1567967_1566525

Subsystem: fatty acid alpha-oxidation II